Pathway: Nitrogen cycle - Gordonia insulae
KEGG pathway gom01310
Organism: Gordonia insulae (Prokaryotes > Bacteria > Actinomycetota > Gordonia)
Genes are placed on KEGG's reference pathway by orthology. The organism may not use every step.
Class: Pathway map

This map is essentially the same as map00910 Nitrogen metabolism, but an emphasis here is how chemical compounds are transformed as a biogeochemical cycle and how different microorganisms are involved in specific transformation processes represented by KEGG module M numbers. They include: nitrogen fixation of converting atmospheric nitrogen to ammonia by diazotrophs, such as Rhizobium and Klebsiella, nitrification or oxidation of ammonia to nitrite and nitrate by denitrifying bacteria, such as Nitrosospira, denitrification or reduction of nitrate ultimately to molecular nitrogen by denitrifying bacteria, such as Pseudomonas, dissimilatory nitrate reduction from nitrate to ammonia by many bacteria including Enterobacteria, and annamox or anaerobic ammonium oxidation for conversion of nitrite and ammonium ion directly to molecular nitrogen by certain Planctomycetota. In the nitrogen cycle, eukaryotes are involved only in the energy-consuming assimilatory nitrate reduction. More details of organism groups responsible for each transformation step can be viewed from Taxonomy mapping.

Dissimilatory nitrate reduction, nitrate => ammonia (module M00530, complete in this genome):
1) Nitrate => Nitrite. Nitrite + Acceptor + H2O <=> Nitrate + Reduced acceptor (R00798, EC 1.7.99.-). Catalysed by nitrate reductase / nitrite oxidoreductase, alpha subunit: narG (D7316_05005); nitrate reductase / nitrite oxidoreductase, beta subunit: narY (D7316_05004); nitrate reductase gamma subunit: narX_2 (D7316_05002). Alternatively: Nitrate + Hydroquinone <=> Nitrite + Quinone + H2O (R09497, EC 1.7.5.1). Catalysed by nitrate reductase / nitrite oxidoreductase, alpha subunit: narG; nitrate reductase / nitrite oxidoreductase, beta subunit: narY; nitrate reductase gamma subunit: narX_2.
2) Nitrite => Ammonia. Ammonia + 3 NAD+ + 2 H2O <=> Nitrite + 3 NADH + 3 H+ (R00787, EC 1.7.1.15, 1.7.1.4). Catalysed by nitrite reductase (NADH) large subunit: nasD_2 (D7316_05192); nitrite reductase (NADH) small subunit: nirD (D7316_05193); nitrite reductase [NAD(P)H] small subunit: nasE (D7316_01819); nitrite reductase [NAD(P)H] large subunit: nasD_1 (D7316_01821).

Modules complete in this genome:
Dissimilatory nitrate reduction, nitrate => ammonia (M00530)
